Cardiolipin Biosynthesis CL(22:5(4Z,7Z,10Z,13Z,16Z)/16:0/22:5(4Z,7Z,10Z,13Z,16Z)/18:1(11Z)) (SMP0029825, PW030702)

Organism: Homo sapiens
Category: Metabolic

Description:
Cardiolipin (CL) is an important component of the inner mitochondrial membrane where it constitutes about 20% of the total lipid composition. It is essential for the optimal function of numerous enzymes that are involved in mitochondrial energy metabolism. (Wikipedia) Cardiolipin biosynthesis occurs mainly in the mitochondria, but there also exists an alternative synthesis route for CDP-diacylglycerol that takes place in the endoplasmic reticulum. This second route may supplement this pathway. All membrane-localized enzymes are coloured dark green in the image. First, dihydroxyacetone phosphate (or glycerone phosphate) from glycolysis is used by the cytosolic enzyme glycerol-3-phosphate dehydrogenase [NAD(+)] to synthesize sn-glycerol 3-phosphate. Second, the mitochondrial outer membrane enzyme glycerol-3-phosphate acyltransferase esterifies an acyl-group to the sn-1 position of sn-glycerol 3-phosphate to form 1-acyl-sn-glycerol 3-phosphate (lysophosphatidic acid or LPA). Third, the enzyme 1-acyl-sn-glycerol-3-phosphate acyltransferase converts LPA into phosphatidic acid (PA or 1,2-diacyl-sn-glycerol 3-phosphate) by esterifying an acyl-group to the sn-2 position of the glycerol backbone. PA is then transferred to the inner mitochondrial membrane to continue cardiolipin synthesis. Fourth, magnesium-dependent phosphatidate cytidylyltransferase catalyzes the conversion of PA into CDP-diacylglycerol. Fifth, CDP-diacylglycerol--glycerol-3-phosphate 3-phosphatidyltransferase synthesizes phosphatidylglycerophosphate (PGP). Sixth, phosphatidylglycerophosphatase and protein-tyrosine phosphatase dephosphorylates PGP to form phosphatidylglycerol (PG). Last, cardiolipin synthase catalyzes the synthesis of cardiolipin by transferring a phosphatidyl group from a second CDP-diacylglycerol to PG. It requires a divalent metal cation cofactor.

Steps:
1. NADH + Dihydroxyacetone phosphate + Hydrogen Ion => NAD + Glycerol 3-phosphate; catalyst: Glycerol-3-phosphate dehydrogenase [NAD(+)], cytoplasmic (GPD1)
2. Osbondoyl-CoA + Glycerol 3-phosphate => Coenzyme A + LPA(22:5(4Z,7Z,10Z,13Z,16Z)/0:0); catalyst: Glycerol-3-phosphate acyltransferase 1, mitochondrial (GPAM)
3. Palmityl-CoA + LPA(22:5(4Z,7Z,10Z,13Z,16Z)/0:0) => Coenzyme A + PA(22:5(4Z,7Z,10Z,13Z,16Z)/16:0); catalyst: 1-acyl-sn-glycerol-3-phosphate acyltransferase epsilon (AGPAT5)
4. Cytidine triphosphate + PA(22:5(4Z,7Z,10Z,13Z,16Z)/16:0) => Pyrophosphate + CDP-DG(22:5(4Z,7Z,10Z,13Z,16Z)/16:0); catalyst: Phosphatidate cytidylyltransferase 2 (CDS2); EC 2.7.7.41
5. Glycerol 3-phosphate + CDP-DG(22:5(4Z,7Z,10Z,13Z,16Z)/16:0) => Cytidine monophosphate + PGP(22:5(4Z,7Z,10Z,13Z,16Z)/16:0); catalyst: CDP-diacylglycerol--glycerol-3-phosphate 3-phosphatidyltransferase, mitochondrial (PGS1); EC 2.7.8.5
6. Water + PGP(22:5(4Z,7Z,10Z,13Z,16Z)/16:0) => PG(22:5(4Z,7Z,10Z,13Z,16Z)/16:0) + Phosphate; catalyst: Phosphatidylglycerophosphatase and protein-tyrosine phosphatase 1 (PTPMT1)
7. PG(22:5(4Z,7Z,10Z,13Z,16Z)/16:0) + CDP-DG(22:5(4Z,7Z,10Z,13Z,16Z)/18:1(11Z)) => Cytidine monophosphate + CL(22:5(4Z,7Z,10Z,13Z,16Z)/16:0/22:5(4Z,7Z,10Z,13Z,16Z)/18:1(11Z)); catalyst: Cardiolipin synthase (CRLS1)

Linked pathways:
Glycolysis via Dihydroxyacetone phosphate

Proteins:
Phosphatidate cytidylyltransferase 2 (CDS2, O95674); Cardiolipin synthase (CRLS1, Q9UJA2); CDP-diacylglycerol--glycerol-3-phosphate 3-phosphatidyltransferase, mitochondrial (PGS1, Q32NB8); Glycerol-3-phosphate acyltransferase 1, mitochondrial (GPAM, Q9HCL2); Glycerol-3-phosphate dehydrogenase [NAD(+)], cytoplasmic (GPD1, P21695); Phosphatidylglycerophosphatase and protein-tyrosine phosphatase 1 (PTPMT1, Q8WUK0); 1-acyl-sn-glycerol-3-phosphate acyltransferase epsilon (AGPAT5, Q9NUQ2)

Metabolites:
CDP-DG(22:5(4Z,7Z,10Z,13Z,16Z)/16:0); CDP-DG(22:5(4Z,7Z,10Z,13Z,16Z)/18:1(11Z)); CL(22:5(4Z,7Z,10Z,13Z,16Z)/16:0/22:5(4Z,7Z,10Z,13Z,16Z)/18:1(11Z)); Coenzyme A; Cytidine monophosphate; Cytidine triphosphate; Dihydroxyacetone phosphate; Glycerol 3-phosphate; Hydrogen Ion; LPA(22:5(4Z,7Z,10Z,13Z,16Z)/0:0); NAD; NADH; Osbondoyl-CoA; PA(22:5(4Z,7Z,10Z,13Z,16Z)/16:0); PG(22:5(4Z,7Z,10Z,13Z,16Z)/16:0); PGP(22:5(4Z,7Z,10Z,13Z,16Z)/16:0); Palmityl-CoA; Phosphate; Pyrophosphate; Water

References:
PMID 16678169, PMID 21173190, PMID 22409430, PMID 18238778, PMID 16460752, PMID 24549054, PMID 7772607, PMID 14702039, PMID 17974005